Path2Models BMID000000142616: Aminobenzoate degradation
Organism: Saccharothrix espanaensis (strain ATCC 51144 / DSM 44229 / JCM 9112 / NBRC 15066 / NRRL 15764)
11 reactions and 22 genes.
The model assigns no subsystems; reactions are grouped by the KEGG pathway of their KEGG reaction, so a group may be only a fragment of its pathway. Arrows are two-way because the pipeline did not curate directions.

- H2O + crotonoyl-CoA(4-) <-> (S)-3-hydroxybutanoyl-CoA(4-) in the intracellular. (S)-3-Hydroxybutanoyl-CoA hydro-lyase (EC 4.2.1.-, 4.2.1.116, 4.2.1.17, 4.2.1.55), encoded by BN6_28210 or BN6_67950 or BN6_72690 or BN6_74880 or BN6_80150.
- H2O + 4-nitrophenyl phosphate <-> H(+) + 4-nitrophenolate + phosphate in the intracellular. 4-Nitrophenyl phosphate phosphohydrolase (EC 3.1.3.1, 3.1.3.2, 3.1.3.41), encoded by BN6_14000 or BN6_14090 or BN6_14620 or BN6_26720 or BN6_78660.
- H2O + Benzoyl phosphate <-> 2 H(+) + benzoate + phosphate in the intracellular. Benzoyl phosphate phosphohydrolase (EC 3.6.1.7), encoded by BN6_71430.
- H2O + benzamide <-> NH4(+) + benzoate in the intracellular. Acylamide aminohydrolase (EC 3.5.1.13, 3.5.1.4, 3.5.5.1), encoded by BN6_10760 or BN6_39770 or BN6_42000 or BN6_42720 or BN6_44100 or BN6_53820.
- 3 H(+) + NADH(2-) + anthranilate + dioxygen <-> CO(2) + NH4(+) + catechol + NAD(+) in the intracellular. Anthranilate,NADH:oxygen oxidoreductase (1,2-hydroxylating, deaminating, decarboxylating) (EC 1.14.12.1), encoded by BN6_62310.
- 3 H(+) + anthranilate + dioxygen + NADPH <-> CO(2) + NH4(+) + catechol + NADP(+) in the intracellular. Anthranilate,NADPH:oxygen oxidoreductase (1,2-hydroxylating, deaminating, decarboxylating) (EC 1.14.12.1), encoded by BN6_62310.
- H(+) + phenylglyoxylate <-> CO(2) + benzaldehyde in the intracellular. benzoylformate carboxy-lyase (benzaldehyde-forming) (EC 4.1.1.7), encoded by BN6_37290 or BN6_48780.
- H(+) + 4-hydroxyphenylglyoxylate <-> CO(2) + 4-hydroxybenzaldehyde in the intracellular. 4-Hydroxybenzoylformate carboxy-lyase (EC 4.1.1.7), encoded by BN6_37290 or BN6_48780.
- H2O + 2 NADP(+) + 2-Amino-5-oxo-cyclohex-1-enecarboxy-CoA <-> H(+) + anthraniloyl-CoA(4-) + dioxygen + 2 NADPH in the intracellular. anthranilyl-CoA,NADH:oxygen oxidoreductase (de-aromatizing) (EC 1.14.13.40), encoded by BN6_40630.
- H2O + 2 NAD(+) + 2-Amino-5-oxo-cyclohex-1-enecarboxy-CoA <-> H(+) + 2 NADH(2-) + anthraniloyl-CoA(4-) + dioxygen in the intracellular. anthranilyl-CoA,NADH:oxygen oxidoreductase (de-aromatizing) (EC 1.14.13.40), encoded by BN6_40630.
- diphosphate(3-) + anthraniloyl-CoA(4-) + AMP <-> CoA + anthranilate + ATP in the intracellular. Anthranilate:CoA ligase (AMP-forming) (EC 6.2.1.32), encoded by BN6_40590.